KB18 (AGStecher/OMM12-Resource): glucosinolate biosynthesis from tryptophan
Organism: Acutalibacter muris
7 reactions and 2 genes.

reaction | equation | compartment | EC | gene rule | PMID
L-Cysteine hydrogen-sulfide-lyase (deaminating; pyruvate-forming) | H2O + L-Cysteine → Pyruvate + H+ + NH3 + H2S | cytosol | 4.4.1.1, 4.2.1.15 | QQR29007_1 or QQR29623_1 | -
L-Cystine L-Cysteine-lyase (deaminating) | H2O + L-Cystine ⇌ Pyruvate + NH3 + Thiocysteine | cytosol | 4.4.1.1, 4.2.1.15 | QQR29007_1 or QQR29623_1 | -
Cystathionine L-homocysteine-lyase (deaminating) | H2O + Cystathionine → Pyruvate + NH3 + Homocysteine | cytosol | 4.4.1.13, 4.4.1.6, 4.4.1.8 | QQR29007_1 or QQR29623_1 | -
Selenocystathionine L-homocysteine-lyase (deaminating) | H2O + Selenocystathionine → Pyruvate + NH3 + Selenohomocysteine | cytosol | 4.4.1.13, 4.4.1.6, 4.4.1.8 | QQR29007_1 or QQR29623_1 | -
S-Alkyl-L-cysteine alkylthiol-lyase (deaminating) | H+ + H2O + S-Alkyl-L-cysteine → Pyruvate + NH3 + Alkyl thiol | cytosol | 4.4.1.13, 4.4.1.6, 4.4.1.8 | QQR29007_1 or QQR29623_1 | -
RS-CH2-CH(NH3+)COO- thiol-lyase (deaminating) | H+ + H2O + S-Aryl-L-cysteine → Pyruvate + NH3 + RSH | cytosol | 4.4.1.13, 4.4.1.6, 4.4.1.8 | QQR29007_1 or QQR29623_1 | -
L-cystathionine L-homocysteine-lyase (deaminating; pyruvate-forming) | H2O + (2R)-2-azaniumyl-4-{[(2R)-2-azaniumyl-2-carboxylatoethyl]sulfanyl}butanoate → Pyruvate + NH3 + Homocysteine | cytosol | 4.4.1.13, 4.4.1.6, 4.4.1.8 | QQR29007_1 or QQR29623_1 | -